Bile acid metabolism in Salmonella enterica subsp enterica serovar Montevideo str SARB31
Subsystem of AGORA2 Salmonella enterica subsp enterica serovar Montevideo str SARB31, a genome-scale metabolic model of Salmonella enterica subsp enterica serovar Montevideo str SARB31, version 2.01. It holds 3 reactions and 2 genes.

- Glycodeoxycholic Acid + H2O -> deoxycholic acid + Glycine + H+ in the periplasm. Glycodeoxycholate hydrolysis by bile salt hydrolase (EC 3.5.1.24), periplasmatic, no gene assigned.
- 3alpha,7alpha,12alpha,24-Tetrahydroxy-5beta-cholestanoyl-CoA + NAD+ <-> 3alpha,7alpha,12alpha-trihydroxy-24-oxo-5beta-cholestan-26-oyl-CoA(4-) + H+ + NADH in the cytosol. rxn03289, encoded by SEEM031_RS37305 or SEEM031_RS33685.
- H2O + Taurodeoxycholic acid -> deoxycholic acid + Taurine in the periplasm. Taurodeoxycholate hydrolysis by bile salt hydrolase (EC 3.5.1.24), periplasmatic, no gene assigned.